Heme synthesis in Campylobacter jejuni subsp jejuni LMG 9217
Subsystem of AGORA2 Campylobacter jejuni subsp jejuni LMG 9217, a genome-scale metabolic model of Campylobacter jejuni subsp jejuni LMG 9217, version 2.01. It holds 8 reactions and 9 genes.

reaction | equation | compartment | EC | gene rule | PMID
FCLTc: Ferrochelatase, Cytosol | Fe2+ + Protoporphyrin => 2 H+ + Protoheme | cytosol | - | CJE140_RS00520 | -
G1SAT: glutamate-1-semialdehyde aminotransferase | L-Glutamate 1-semialdehyde <=> 5-Amino-4-oxopentanoate | cytosol | 5.4.3.8 | CJE140_RS02525 | -
PPBNGS: Porphobilinogen Synthase | 2 5-Amino-4-oxopentanoate => 2 H2O + H+ + Porphobilinogen | cytosol | 4.2.1.24 | CJE140_RS03715 | -
HMBS: Hydroxymethylbilane Synthase | H2O + 4 Porphobilinogen => Hydroxymethylbilane + 4 Ammonium | cytosol | 2.5.1.61, 4.3.1.8 | CJE140_RS08170 | -
UPP3S: Uroporphyrinogen-Iii Synthase | Hydroxymethylbilane => H2O + Uroporphyrinogen III | cytosol | 4.2.1.75 | (WP_002859147.1 or CJE140_RS04080) or WP_002887947.1 | -
UPPDC1: Uroporphyrinogen Decarboxylase (Uroporphyrinogen Iii) | 4 H+ + Uroporphyrinogen III => 4 CO2 + Coproporphyrinogen III | cytosol | 4.1.1.37 | CJE140_RS06405 | -
CPPPGO: Coproporphyrinogen Oxidase (O2 Required) | Coproporphyrinogen III + 2 H+ + O2 => 2 CO2 + 2 H2O + Protoporphyrinogen IX | cytosol | 1.3.3.3 | CJE140_RS08350 | -
UPPDC2b: uroporphyrinogen decarboxylase (uroporphyrinogen I) | UroporphyrinogenI + 4 H+ => 4 CO2 + Coproporphyrinogen I | cytosol | 4.1.1.37 | CJE140_RS06405 | -